Peptidoglycan biosynthesis - Pandoraea pnomenusa DSM 16536
KEGG pathway ppnm00550
Organism: Pandoraea pnomenusa DSM 16536 (Prokaryotes > Bacteria > Betaproteobacteria > Pandoraea)
Genes are placed on KEGG's reference pathway by orthology. The organism may not use every step.
Class: Metabolism > Glycan biosynthesis and metabolism

Peptidoglycan is a macromolecule made of long aminosugar strands cross-linked by short peptides. It forms the cell wall in bacteria surrounding the cytoplasmic membrane. The glycan strands are typically comprised of repeating N-acetylglucosamine (GlcNAc) and N-acetylmuramic acid (MurNAc) disaccharides. Each MurNAc is linked to a peptide of three to five amino acid residues. Disaccharide subunits are first assembled on the cytoplasmic side of the bacterial membrane on a polyisoprenoid anchor (lipid I and II). Polymerization of disaccharide subunits by transglycosylases and cross-linking of glycan strands by transpeptidases occur on the other side of the membrane. Bacterial cell wall biosynthesis inhibitors form a major class of antibiotics.

## Reactions
  UDP-N-acetyl-alpha-D-glucosamine => UDP-N-acetyl-3-(1-carboxyvinyl)-D-glucosamine. Phosphoenolpyruvate + UDP-N-acetyl-alpha-D-glucosamine <=> UDP-N-acetyl-3-(1-carboxyvinyl)-D-glucosamine + Orthophosphate (R00660, EC 2.5.1.7). Catalysed by UDP-N-acetylglucosamine 1-carboxyvinyltransferase: LV28_10130, LV28_12560.
  UDP-N-acetyl-3-(1-carboxyvinyl)-D-glucosamine => UDP-N-acetylmuramate. UDP-N-acetylmuramate + NAD+ <=> UDP-N-acetyl-3-(1-carboxyvinyl)-D-glucosamine + NADH + H+ (R03191, EC 1.3.1.98). Catalysed by UDP-N-acetylmuramate dehydrogenase: LV28_09100.
  UDP-N-acetylmuramate => UDP-N-acetylmuramoyl-L-alanine. ATP + UDP-N-acetylmuramate + L-Alanine <=> ADP + Orthophosphate + UDP-N-acetylmuramoyl-L-alanine (R03193, EC 6.3.2.8). Catalysed by UDP-N-acetylmuramate--alanine ligase: murC (LV28_11445).
  UDP-N-acetylmuramoyl-L-alanine => UDP-N-acetylmuramoyl-L-alanyl-D-glutamate. ATP + UDP-N-acetylmuramoyl-L-alanine + D-Glutamate <=> ADP + Orthophosphate + UDP-N-acetylmuramoyl-L-alanyl-D-glutamate (R02783, EC 6.3.2.9). Catalysed by UDP-N-acetylmuramoylalanine--D-glutamate ligase: LV28_11460.
  UDP-N-acetylmuramoyl-L-alanyl-gamma-D-glutamyl-L-lysine + D-Alanyl-D-alanine => UDPMurNAc(oyl-L-Ala-D-gamma-Glu-L-Lys-D-Ala-D-Ala). ATP + UDP-N-acetylmuramoyl-L-alanyl-gamma-D-glutamyl-L-lysine + D-Alanyl-D-alanine <=> ADP + Orthophosphate + UDPMurNAc(oyl-L-Ala-D-gamma-Glu-L-Lys-D-Ala-D-Ala) (R04573, EC 6.3.2.10). Catalysed by UDP-N-acetylmuramoyl-tripeptide--D-alanyl-D-alanine ligase: LV28_11470.
  UDPMurNAc(oyl-L-Ala-D-gamma-Glu-L-Lys-D-Ala-D-Ala) + di-trans,poly-cis-Undecaprenyl phosphate => MurAc(oyl-L-Ala-D-gamma-Glu-L-Lys-D-Ala-D-Ala)-diphospho-undecaprenol. UDPMurNAc(oyl-L-Ala-D-gamma-Glu-L-Lys-D-Ala-D-Ala) + di-trans,poly-cis-Undecaprenyl phosphate <=> UMP + MurAc(oyl-L-Ala-D-gamma-Glu-L-Lys-D-Ala-D-Ala)-diphospho-undecaprenol (R05629, EC 2.7.8.13). Catalysed by phospho-N-acetylmuramoyl-pentapeptide-transferase: LV28_11465.
  MurAc(oyl-L-Ala-D-gamma-Glu-L-Lys-D-Ala-D-Ala)-diphospho-undecaprenol => Undecaprenyl-diphospho-N-acetylmuramoyl-(N-acetylglucosamine)-L-alanyl-gamma-D-glutamyl-L-lysyl-D-alanyl-D-alanine. MurAc(oyl-L-Ala-D-gamma-Glu-L-Lys-D-Ala-D-Ala)-diphospho-undecaprenol + UDP-N-acetyl-alpha-D-glucosamine <=> Undecaprenyl-diphospho-N-acetylmuramoyl-(N-acetylglucosamine)-L-alanyl-gamma-D-glutamyl-L-lysyl-D-alanyl-D-alanine + UDP (R05662, EC 2.4.1.227). Catalysed by UDP-N-acetylglucosamine--N-acetylmuramyl-(pentapeptide) pyrophosphoryl-undecaprenol N-acetylglucosamine transferase: LV28_11450.
  UDP-N-acetylmuramoyl-L-alanyl-D-glutamate => UDP-N-acetylmuramoyl-L-alanyl-gamma-D-glutamyl-meso-2,6-diaminopimelate. ATP + UDP-N-acetylmuramoyl-L-alanyl-D-glutamate + meso-2,6-Diaminoheptanedioate <=> ADP + Orthophosphate + UDP-N-acetylmuramoyl-L-alanyl-gamma-D-glutamyl-meso-2,6-diaminopimelate (R02788, EC 6.3.2.13). Catalysed by UDP-N-acetylmuramoyl-L-alanyl-D-glutamate--2,6-diaminopimelate ligase: LV28_11475.
  UDP-N-acetylmuramoyl-L-alanyl-gamma-D-glutamyl-meso-2,6-diaminopimelate + D-Alanyl-D-alanine => UDP-N-acetylmuramoyl-L-alanyl-D-glutamyl-6-carboxy-L-lysyl-D-alanyl-D-alanine. ATP + UDP-N-acetylmuramoyl-L-alanyl-gamma-D-glutamyl-meso-2,6-diaminopimelate + D-Alanyl-D-alanine <=> ADP + Orthophosphate + UDP-N-acetylmuramoyl-L-alanyl-D-glutamyl-6-carboxy-L-lysyl-D-alanyl-D-alanine (R04617, EC 6.3.2.10). Catalysed by UDP-N-acetylmuramoyl-tripeptide--D-alanyl-D-alanine ligase: LV28_11470.
  UDP-N-acetylmuramoyl-L-alanyl-D-glutamyl-6-carboxy-L-lysyl-D-alanyl-D-alanine + di-trans,poly-cis-Undecaprenyl phosphate => Undecaprenyl-diphospho-N-acetylmuramoyl-L-alanyl-D-glutamyl-meso-2,6-diaminopimeloyl-D-alanyl-D-alanine. UDP-N-acetylmuramoyl-L-alanyl-D-glutamyl-6-carboxy-L-lysyl-D-alanyl-D-alanine + di-trans,poly-cis-Undecaprenyl phosphate <=> UMP + Undecaprenyl-diphospho-N-acetylmuramoyl-L-alanyl-D-glutamyl-meso-2,6-diaminopimeloyl-D-alanyl-D-alanine (R05630, EC 2.7.8.13). Catalysed by phospho-N-acetylmuramoyl-pentapeptide-transferase: LV28_11465.
  Undecaprenyl-diphospho-N-acetylmuramoyl-L-alanyl-D-glutamyl-meso-2,6-diaminopimeloyl-D-alanyl-D-alanine => Undecaprenyl-diphospho-N-acetylmuramoyl-(N-acetylglucosamine)-L-alanyl-D-glutamyl-meso-2,6-diaminopimeloyl-D-alanyl-D-alanine. Undecaprenyl-diphospho-N-acetylmuramoyl-L-alanyl-D-glutamyl-meso-2,6-diaminopimeloyl-D-alanyl-D-alanine + UDP-N-acetyl-alpha-D-glucosamine <=> Undecaprenyl-diphospho-N-acetylmuramoyl-(N-acetylglucosamine)-L-alanyl-D-glutamyl-meso-2,6-diaminopimeloyl-D-alanyl-D-alanine + UDP (R05032, EC 2.4.1.227). Catalysed by UDP-N-acetylglucosamine--N-acetylmuramyl-(pentapeptide) pyrophosphoryl-undecaprenol N-acetylglucosamine transferase: LV28_11450.
  UDP-N-acetyl-3-(1-carboxyvinyl)-D-glucosamine => UDP-N-acetylmuramate. UDP-N-acetylmuramate + NADP+ <=> UDP-N-acetyl-3-(1-carboxyvinyl)-D-glucosamine + NADPH + H+ (R03192, EC 1.3.1.98). Catalysed by UDP-N-acetylmuramate dehydrogenase: LV28_09100.
  D-Alanine <=> D-Alanyl-D-alanine. ATP + 2 D-Alanine <=> ADP + Orthophosphate + D-Alanyl-D-alanine (R01150, EC 6.3.2.4). Catalysed by D-alanine-D-alanine ligase: LV28_11440.
  trans,trans-Farnesyl diphosphate => di-trans,poly-cis-Undecaprenyl diphosphate. trans,trans-Farnesyl diphosphate + 8 Isopentenyl diphosphate <=> di-trans,poly-cis-Undecaprenyl diphosphate + 8 Diphosphate (R06447, EC 2.5.1.31). Catalysed by undecaprenyl diphosphate synthase: LV28_00995.
  di-trans,poly-cis-Undecaprenyl diphosphate => di-trans,poly-cis-Undecaprenyl phosphate. di-trans,poly-cis-Undecaprenyl diphosphate + H2O <=> di-trans,poly-cis-Undecaprenyl phosphate + Orthophosphate (R05627, EC 3.6.1.27). Catalysed by undecaprenyl-diphosphatase: LV28_10465, LV28_14690; undecaprenyl-diphosphatase: LV28_05580, LV28_20365.

## Other genes on the map
  LV28_11150: monofunctional biosynthetic peptidoglycan transglycosylase [K03814; EC 2.4.99.28]
  LV28_04120: penicillin-binding protein [K05366; EC 2.4.99.28, 3.4.16.4]
  LV28_12735: penicillin-binding protein [K05366; EC 2.4.99.28, 3.4.16.4]
  LV28_14330: penicillin-binding protein 1C [K05367; EC 2.4.99.28]
  LV28_11455: cell division protein FtsW [K03588; EC 2.4.99.28]
  LV28_15300: rod shape-determining protein RodA [K05837; EC 2.4.99.28]
  LV28_06935: cell division protein [K03587; EC 3.4.16.4]
  LV28_11480: cell division protein [K03587; EC 3.4.16.4]
  LV28_16610: peptidase [K07258; EC 3.4.16.4]
  LV28_07635: hypothetical protein [K07259; EC 3.4.16.4, 3.4.21.-]
